One subsystem of BPE_RA6 (Devlin-Moyer/macaw), a genome-scale metabolic model of an organism or community that the file does not name: 13 reactions and 6 genes.

1. 4-Carboxymethylenebut-2-en-4-olide lactonohydrolase, EC 3.1.1.45
   H2O + cis-4-Carboxymethylenebut-2-en-4-olide <-> 2-Maleylacetate  (system)
   Genes: BP2713 or BP1256

2. 4-carboxymethylenebut-2-en-4-olide lactonohydrolase, EC 3.1.1.45
   H2O + trans-4-Carboxymethylenebut-2-en-4-olide <-> 2-Maleylacetate  (system)
   Genes: BP2713 or BP1256

3. Chloroacetic acid halidohydrolase, EC 3.8.1.2, 3.8.1.3
   H2O + Chloroacetic acid <-> Glycolate + Hydrochloric acid  (system)
   Genes: BP2017 or BP0523

4. 1,3,4,6-tetrachloro-1,4-cyclohexadiene chlorohydrolase, EC 3.8.1.5
   H2O + 1,3,4,6-Tetrachloro-1,4-cyclohexadiene <-> Hydrochloric acid + 2,4,5-Trichloro-2,5-cyclohexadiene-1-ol  (system)
   Genes: BP3096

5. rxn03671, EC 3.8.1.5
   H2O + 2,4,5-Trichloro-2,5-cyclohexadiene-1-ol <-> Hydrochloric acid + 2,5-Dichloro-2,5-cyclohexadiene-1,4-diol  (system)
   Genes: BP3096

6. beta-hexachlorocyclohexane halidohydrolase, EC 3.8.1.5
   H2O + beta-1,2,3,4,5,6-Hexachlorocyclohexane <-> Hydrochloric acid + beta-2,3,4,5,6-Pentachlorocyclohexanol  (system)
   Genes: BP3096

7. beta-2,3,4,5,6-Pentachlorocyclohexanol halidohydrolase, EC 3.8.1.5
   H2O + beta-2,3,4,5,6-Pentachlorocyclohexanol <-> Hydrochloric acid + beta-2,3,5,6-Tetrachloro-1,4-cyclohexanediol  (system)
   Genes: BP3096

8. rxn03719, EC 1.14.11.-
   Oxygen + 2-Oxoglutarate + 2,4-Dichlorophenoxyacetate <-> CO2 + Succinate + Glyoxylate + 2,4-Dichlorophenol  (system)
   Genes: BP1665

9. rxn03786, EC 1.14.11.-
   Oxygen + 2-Oxoglutarate + 4-Chlorophenoxyacetate <-> CO2 + Succinate + Glyoxylate + 4-Chlorophenol  (system)
   Genes: BP1665

10. Protoanemonin lactonohydrolase, EC 3.1.1.45
   H2O + Protoanemonin <-> cis-Acetylacrylate  (system)
   Genes: BP2713 or BP1256

11. rxn03801, EC 3.1.1.45
   H2O + cis-2-Chloro-4-carboxymethylenebut-2-en-1,4-olide <-> 2-Chloromaleylacetate  (system)
   Genes: BP2713 or BP1256

12. 4-carboxymethylenebut-2-en-4-olide lactonohydrolase, EC 3.1.1.45
   H2O + 2,5-Dichloro-carboxymethylenebut-2-en-4-olide <-> 2,5-Dichloro-4-oxohex-2-enedioate  (system)
   Genes: BP2713 or BP1256

13. 2,3,5-trichlorodienelactone lactonohydrolase, EC 3.1.1.45
   H2O + 2,3,5-Trichlorodienelactone <-> 2,3,5-Trichloromaleylacetate  (system)
   Genes: BP2713 or BP1256

Genes: BP2713, BP1256, BP2017, BP0523, BP3096, BP1665

Subsystem: Chlorocyclohexane and chlorobenzene degradation